AGORA2 Stenotrophomonas maltophilia EPM1: Fluorobenzoate degradation
Organism: Stenotrophomonas maltophilia EPM1
3 reactions and 1 gene.

1. 3-fluorocyclohexadiene-cis,cis-1,2-diol-1-carboxylate:NAD+oxidoreductase (decarboxylating) (3FCHDCOR)
   3-Fluorocyclohexadiene-cis,cis-1,2-diol-1-carboxylate + NAD+ -> 3-Fluorocatechol + CO2 + NADH  (cytosol)
   Genes: WP_005413698.1

2. 4-fluorocyclohexadiene-cis,cis-1,2-diol-1-carboxylate:NAD+oxidoreductase (decarboxylating) (4FCHDCOR)
   4-Fluorocyclohexadiene-cis,cis-1,2-diol-1-carboxylate + NAD+ <-> 4-Fluorocatechol + CO2 + NADH  (cytosol)
   Genes: WP_005413698.1

3. 5-Fluorocyclohexadiene-cis,cis-1,2-diol-1-carboxylate:NAD+oxidoreductase (decarboxylating) (5FCHDCOR)
   5-Fluorocyclohexadiene-cis,cis-1,2-diol-1-carboxylate + NAD+ <-> 4-Fluorocatechol + CO2 + NADH  (cytosol)
   Genes: WP_005413698.1